One subsystem of filtered-Reactions.tbl (DriesClose/Validation-PaRMMoSaHN), a genome-scale metabolic model of an organism or community that the file does not name: 12 reactions and 5 genes.

- 2-Oxoglutarate + L-Tryptophan ⇌ L-Glutamate + Indolepyruvate in the cytosol. L-Tryptophan:2-oxoglutarate aminotransferase (EC 2.6.1.1, 2.6.1.57, 2.6.1.27), encoded by OCPOBL_04985.
- 2-Oxoglutarate + L-Phenylalanine ⇌ L-Glutamate + Phenylpyruvate in the cytosol. L-Phenylalanine:2-oxoglutarate aminotransferase (EC 2.6.1.1, 2.6.1.57, 2.6.1.27), encoded by OCPOBL_04985.
- 2-Oxoglutarate + 5-Hydroxy-L-tryptophan ⇌ L-Glutamate + 5-Hydroxyindolepyruvate in the cytosol. 5-Hydroxy-L-tryptophan:2-oxoglutarate aminotransferase (EC 2.6.1.1, 2.6.1.57, 2.6.1.27), encoded by OCPOBL_04985.
- NAD + PLCT ⇌ H+ + NADH + Phenylpyruvate in the cytosol. Phenyllactate:NAD+ oxidoreductase (EC 1.1.1.110, 1.1.1.222), encoded by OCPOBL_04210.
- NADP + PLCT ⇌ H+ + NADPH + Phenylpyruvate in the cytosol. Phenyllactate:NADP+ oxidoreductase (EC 1.1.1.110, 1.1.1.222), encoded by OCPOBL_04210.
- NAD + Indolelactate ⇌ H+ + NADH + Indolepyruvate in the cytosol. Indolelactate:NAD+ oxidoreductase (EC 1.1.1.110, 1.1.1.222), encoded by OCPOBL_04210.
- H2O + NAD + alpha-Tolualdehyde ⇌ H+ + NADH + PACT in the cytosol. Phenylacetaldehyde:NAD+ oxidoreductase (EC 1.2.1.39), encoded by OCPOBL_13455.
- ATP + CoA + PACT → 2 H+ + AMP + PPi + Phenylacetyl-CoA in the cytosol. Phenylacetate:CoA ligase (EC 6.2.1.30, 6.2.1.21), encoded by OCPOBL_03290 or OCPOBL_24035.
- NAD + HPL ⇌ H+ + NADH + p-hydroxyphenylpyruvate in the cytosol. 4-hydroxyphenyllactate:NAD+ oxidoreductase (EC 1.1.1.110, 1.1.1.222), encoded by OCPOBL_04210.
- NAD + (R)-3-(4-Hydroxyphenyl)lactate ⇌ H+ + NADH + p-hydroxyphenylpyruvate in the cytosol. (R)-3-(4-hydroxyphenyl)lactate:NAD+ 2-oxidoreductase (EC 1.1.1.110, 1.1.1.222), encoded by OCPOBL_04210.
- NADP + HPL ⇌ H+ + NADPH + p-hydroxyphenylpyruvate in the cytosol. 4-Hydroxyphenyllactate:NADP+ oxidoreductase (EC 1.1.1.110, 1.1.1.222), encoded by OCPOBL_04210.
- NADP + (R)-3-(4-Hydroxyphenyl)lactate ⇌ H+ + NADPH + p-hydroxyphenylpyruvate in the cytosol. (R)-3-(4-hydroxyphenyl)lactate:NADP+ 2-oxidoreductase (EC 1.1.1.110, 1.1.1.222), encoded by OCPOBL_04210.

Genes: OCPOBL_04985, OCPOBL_04210, OCPOBL_13455, OCPOBL_03290, OCPOBL_24035

Subsystem: L-phenylalanine degradation IV (mammalian, via side chain)